Cardiolipin Biosynthesis CL(i-14:0/i-14:0/a-15:0/i-16:0) (SMP0062338, PW063290)

Organism: Homo sapiens
Category: Disease

Summary
Cardiolipin (CL) is an important component of the inner mitochondrial membrane where it constitutes about 20% of the total lipid composition. It is essential for the optimal function of numerous enzymes that are involved in mitochondrial energy metabolism. (Wikipedia) Cardiolipin biosynthesis occurs mainly in the mitochondria, but there also exists an alternative synthesis route for CDP-diacylglycerol that takes place in the endoplasmic reticulum. This second route may supplement this pathway. All membrane-localized enzymes are coloured dark green in the image. First, dihydroxyacetone phosphate (or glycerone phosphate) from glycolysis is used by the cytosolic enzyme glycerol-3-phosphate dehydrogenase [NAD(+)] to synthesize sn-glycerol 3-phosphate. Second, the mitochondrial outer membrane enzyme glycerol-3-phosphate acyltransferase esterifies an acyl-group to the sn-1 position of sn-glycerol 3-phosphate to form 1-acyl-sn-glycerol 3-phosphate (lysophosphatidic acid or LPA). Third, the enzyme 1-acyl-sn-glycerol-3-phosphate acyltransferase converts LPA into phosphatidic acid (PA or 1,2-diacyl-sn-glycerol 3-phosphate) by esterifying an acyl-group to the sn-2 position of the glycerol backbone. PA is then transferred to the inner mitochondrial membrane to continue cardiolipin synthesis. Fourth, magnesium-dependent phosphatidate cytidylyltransferase catalyzes the conversion of PA into CDP-diacylglycerol. Fifth, CDP-diacylglycerol--glycerol-3-phosphate 3-phosphatidyltransferase synthesizes phosphatidylglycerophosphate (PGP). Sixth, phosphatidylglycerophosphatase and protein-tyrosine phosphatase dephosphorylates PGP to form phosphatidylglycerol (PG). Last, cardiolipin synthase catalyzes the synthesis of cardiolipin by transferring a phosphatidyl group from a second CDP-diacylglycerol to PG. It requires a divalent metal cation cofactor. Newly synthesized cardiolipins undergo remodeling, a process carried out by the enzyme tafazzin. A mutated tafazzin gene disrupts this post-synthetic remodeling and causes Barth syndrome (BTHS), an X-linked human disease (PMID: 16973164). BTHS patients seem to lack acyl specificity and consequently, many potential cardiolipin species can exist (PMID: 16226238).

Reactions and transport
1. NADH + Dihydroxyacetone phosphate + Hydrogen Ion => NAD + Glycerol 3-phosphate; catalysed by Glycerol-3-phosphate dehydrogenase [NAD(+)], cytoplasmic (GPD1)
2. Isotetradecanoyl-CoA + Glycerol 3-phosphate => Coenzyme A + LPA(i-14:0/0:0); catalysed by Glycerol-3-phosphate acyltransferase 1, mitochondrial (GPAM)
3. LPA(i-14:0/0:0) + Isotetradecanoyl-CoA => Coenzyme A + PA(i-14:0/i-14:0); catalysed by 1-acyl-sn-glycerol-3-phosphate acyltransferase epsilon (AGPAT5)
4. PA(i-14:0/i-14:0) + Cytidine triphosphate => CDP-DG(i-14:0/i-14:0) + Pyrophosphate; catalysed by Phosphatidate cytidylyltransferase 2 (CDS2); EC 2.7.7.41
5. CDP-DG(i-14:0/i-14:0) + Glycerol 3-phosphate => Cytidine monophosphate + PGP(i-14:0/i-14:0); catalysed by CDP-diacylglycerol--glycerol-3-phosphate 3-phosphatidyltransferase, mitochondrial (PGS1); EC 2.7.8.5
6. PGP(i-14:0/i-14:0) + Water => PG(i-14:0/i-14:0) + Phosphate; catalysed by Phosphatidylglycerophosphatase and protein-tyrosine phosphatase 1 (PTPMT1)
7. PG(i-14:0/i-14:0) + CDP-DG(a-15:0/i-16:0) => Cytidine monophosphate + CL(i-14:0/i-14:0/a-15:0/i-16:0); catalysed by Cardiolipin synthase (CRLS1)

Linked pathways
Glycolysis via Dihydroxyacetone phosphate

Proteins
Phosphatidate cytidylyltransferase 2 (CDS2, O95674); Cardiolipin synthase (CRLS1, Q9UJA2); CDP-diacylglycerol--glycerol-3-phosphate 3-phosphatidyltransferase, mitochondrial (PGS1, Q32NB8); Glycerol-3-phosphate acyltransferase 1, mitochondrial (GPAM, Q9HCL2); Glycerol-3-phosphate dehydrogenase [NAD(+)], cytoplasmic (GPD1, P21695); Phosphatidylglycerophosphatase and protein-tyrosine phosphatase 1 (PTPMT1, Q8WUK0); 1-acyl-sn-glycerol-3-phosphate acyltransferase epsilon (AGPAT5, Q9NUQ2)

Metabolites
CDP-DG(a-15:0/i-16:0); CDP-DG(i-14:0/i-14:0); CL(i-14:0/i-14:0/a-15:0/i-16:0); Coenzyme A; Cytidine monophosphate; Cytidine triphosphate; Dihydroxyacetone phosphate; Glycerol 3-phosphate; Hydrogen Ion; Isotetradecanoyl-CoA; LPA(i-14:0/0:0); NAD; NADH; PA(i-14:0/i-14:0); PG(i-14:0/i-14:0); PGP(i-14:0/i-14:0); Phosphate; Pyrophosphate; Water

References
PMID 16678169, PMID 21173190, PMID 22409430, PMID 18238778, PMID 16460752, PMID 24549054, PMID 7772607, PMID 14702039, PMID 17974005